Fatty acid metabolism - Saccharophagus degradans
KEGG pathway sde01212
Organism: Saccharophagus degradans (Prokaryotes > Bacteria > other Gammaproteobacteria > Saccharophagus)
Projected from a reference pathway through KEGG orthologs, so not all of it need apply to this organism.
Class: Pathway map

Fatty acid biosynthesis, elongation (module M00083, complete in this genome):
1. Acetyl-[acyl-carrier protein] + Malonyl-[acyl-carrier protein] => Acetoacetyl-[acp]. Acetyl-[acyl-carrier protein] + Malonyl-[acyl-carrier protein] <=> Acetoacetyl-[acp] + CO2 + Acyl-carrier protein (R04355, EC 2.3.1.179, 2.3.1.41). Catalysed by 3-oxoacyl-[acyl-carrier-protein] synthase I: Sde_0998; 3-oxoacyl-[acyl-carrier-protein] synthase II: Sde_1631, fabB (Sde_2457).
2. Acetoacetyl-[acp] => (3R)-3-Hydroxybutanoyl-[acyl-carrier protein]. (3R)-3-Hydroxybutanoyl-[acyl-carrier protein] + NADP+ <=> Acetoacetyl-[acp] + NADPH + H+ (R04533, EC 1.1.1.100). Catalysed by 3-oxoacyl-[acyl-carrier protein] reductase: Sde_1629, Sde_3281.
3. (3R)-3-Hydroxybutanoyl-[acyl-carrier protein] => But-2-enoyl-[acyl-carrier protein]. (3R)-3-Hydroxybutanoyl-[acyl-carrier protein] <=> But-2-enoyl-[acyl-carrier protein] + H2O (R04428, EC 4.2.1.59). Catalysed by 3-hydroxyacyl-[acyl-carrier protein] dehydratase / trans-2-decenoyl-[acyl-carrier protein] isomerase: Sde_0999; 3-hydroxyacyl-[acyl-carrier-protein] dehydratase: Sde_2586.
4. But-2-enoyl-[acyl-carrier protein] => Butyryl-[acp]. Butyryl-[acp] + NAD+ <=> But-2-enoyl-[acyl-carrier protein] + NADH + H+ (R04429, EC 1.3.1.9). Catalysed by enoyl-[acyl-carrier protein] reductase / trans-2-enoyl-CoA reductase (NAD+): Sde_2625.
5. Butyryl-[acp] + Malonyl-[acyl-carrier protein] => 3-Oxohexanoyl-[acp]. Butyryl-[acp] + Malonyl-[acyl-carrier protein] <=> 3-Oxohexanoyl-[acp] + CO2 + Acyl-carrier protein (R04952, EC 2.3.1.179, 2.3.1.41). Catalysed by 3-oxoacyl-[acyl-carrier-protein] synthase I: Sde_0998; 3-oxoacyl-[acyl-carrier-protein] synthase II: Sde_1631, fabB.
6. 3-Oxohexanoyl-[acp] => (3R)-3-Hydroxyhexanoyl-[acyl-carrier protein]. (3R)-3-Hydroxyhexanoyl-[acyl-carrier protein] + NADP+ <=> 3-Oxohexanoyl-[acp] + NADPH + H+ (R04953, EC 1.1.1.100). Catalysed by 3-oxoacyl-[acyl-carrier protein] reductase: Sde_1629, Sde_3281.
7. (3R)-3-Hydroxyhexanoyl-[acyl-carrier protein] => trans-Hex-2-enoyl-[acp]. (3R)-3-Hydroxyhexanoyl-[acyl-carrier protein] <=> trans-Hex-2-enoyl-[acp] + H2O (R04954, EC 4.2.1.59). Catalysed by 3-hydroxyacyl-[acyl-carrier protein] dehydratase / trans-2-decenoyl-[acyl-carrier protein] isomerase: Sde_0999; 3-hydroxyacyl-[acyl-carrier-protein] dehydratase: Sde_2586.
8. trans-Hex-2-enoyl-[acp] => Hexanoyl-[acp]. Hexanoyl-[acp] + NAD+ <=> trans-Hex-2-enoyl-[acp] + NADH + H+ (R04955, EC 1.3.1.9). Catalysed by enoyl-[acyl-carrier protein] reductase / trans-2-enoyl-CoA reductase (NAD+): Sde_2625.
9. Hexanoyl-[acp] + Malonyl-[acyl-carrier protein] => 3-Oxooctanoyl-[acp]. Hexanoyl-[acp] + Malonyl-[acyl-carrier protein] <=> 3-Oxooctanoyl-[acp] + CO2 + Acyl-carrier protein (R04957, EC 2.3.1.179, 2.3.1.41). Catalysed by 3-oxoacyl-[acyl-carrier-protein] synthase I: Sde_0998; 3-oxoacyl-[acyl-carrier-protein] synthase II: Sde_1631, fabB.
10. 3-Oxooctanoyl-[acp] => (3R)-3-Hydroxyoctanoyl-[acyl-carrier protein]. (3R)-3-Hydroxyoctanoyl-[acyl-carrier protein] + NADP+ <=> 3-Oxooctanoyl-[acp] + NADPH + H+ (R04536, EC 1.1.1.100). Catalysed by 3-oxoacyl-[acyl-carrier protein] reductase: Sde_1629, Sde_3281.
11. (3R)-3-Hydroxyoctanoyl-[acyl-carrier protein] => trans-Oct-2-enoyl-[acp]. (3R)-3-Hydroxyoctanoyl-[acyl-carrier protein] <=> trans-Oct-2-enoyl-[acp] + H2O (R04537, EC 4.2.1.59). Catalysed by 3-hydroxyacyl-[acyl-carrier protein] dehydratase / trans-2-decenoyl-[acyl-carrier protein] isomerase: Sde_0999; 3-hydroxyacyl-[acyl-carrier-protein] dehydratase: Sde_2586.
12. trans-Oct-2-enoyl-[acp] => Octanoyl-[acp]. Octanoyl-[acp] + NAD+ <=> trans-Oct-2-enoyl-[acp] + NADH + H+ (R04958, EC 1.3.1.9). Catalysed by enoyl-[acyl-carrier protein] reductase / trans-2-enoyl-CoA reductase (NAD+): Sde_2625.
13. Octanoyl-[acp] + Malonyl-[acyl-carrier protein] => 3-Oxodecanoyl-[acp]. Octanoyl-[acp] + Malonyl-[acyl-carrier protein] <=> 3-Oxodecanoyl-[acp] + CO2 + Acyl-carrier protein (R04960, EC 2.3.1.179, 2.3.1.41). Catalysed by 3-oxoacyl-[acyl-carrier-protein] synthase I: Sde_0998; 3-oxoacyl-[acyl-carrier-protein] synthase II: Sde_1631, fabB.
14. 3-Oxodecanoyl-[acp] => (3R)-3-Hydroxydecanoyl-[acyl-carrier protein]. (3R)-3-Hydroxydecanoyl-[acyl-carrier protein] + NADP+ <=> 3-Oxodecanoyl-[acp] + NADPH (R04534, EC 1.1.1.100). Catalysed by 3-oxoacyl-[acyl-carrier protein] reductase: Sde_1629, Sde_3281.
15. (3R)-3-Hydroxydecanoyl-[acyl-carrier protein] => trans-Dec-2-enoyl-[acp]. (3R)-3-Hydroxydecanoyl-[acyl-carrier protein] <=> trans-Dec-2-enoyl-[acp] + H2O (R04535, EC 4.2.1.59). Catalysed by 3-hydroxyacyl-[acyl-carrier protein] dehydratase / trans-2-decenoyl-[acyl-carrier protein] isomerase: Sde_0999; 3-hydroxyacyl-[acyl-carrier-protein] dehydratase: Sde_2586.
16. trans-Dec-2-enoyl-[acp] => Decanoyl-[acp]. Decanoyl-[acp] + NAD+ <=> trans-Dec-2-enoyl-[acp] + NADH + H+ (R04961, EC 1.3.1.9). Catalysed by enoyl-[acyl-carrier protein] reductase / trans-2-enoyl-CoA reductase (NAD+): Sde_2625.
17. Decanoyl-[acp] + Malonyl-[acyl-carrier protein] => 3-Oxododecanoyl-[acp]. Decanoyl-[acp] + Malonyl-[acyl-carrier protein] <=> 3-Oxododecanoyl-[acp] + CO2 + Acyl-carrier protein (R04963, EC 2.3.1.179, 2.3.1.41). Catalysed by 3-oxoacyl-[acyl-carrier-protein] synthase I: Sde_0998; 3-oxoacyl-[acyl-carrier-protein] synthase II: Sde_1631, fabB.
18. 3-Oxododecanoyl-[acp] => (3R)-3-Hydroxydodecanoyl-[acyl-carrier protein]. (3R)-3-Hydroxydodecanoyl-[acyl-carrier protein] + NADP+ <=> 3-Oxododecanoyl-[acp] + NADPH + H+ (R04964, EC 1.1.1.100). Catalysed by 3-oxoacyl-[acyl-carrier protein] reductase: Sde_1629, Sde_3281.
19. (3R)-3-Hydroxydodecanoyl-[acyl-carrier protein] => trans-Dodec-2-enoyl-[acp]. (3R)-3-Hydroxydodecanoyl-[acyl-carrier protein] <=> trans-Dodec-2-enoyl-[acp] + H2O (R04965, EC 4.2.1.59). Catalysed by 3-hydroxyacyl-[acyl-carrier protein] dehydratase / trans-2-decenoyl-[acyl-carrier protein] isomerase: Sde_0999; 3-hydroxyacyl-[acyl-carrier-protein] dehydratase: Sde_2586.
20. trans-Dodec-2-enoyl-[acp] => Dodecanoyl-[acyl-carrier protein]. Dodecanoyl-[acyl-carrier protein] + NAD+ <=> trans-Dodec-2-enoyl-[acp] + NADH + H+ (R04724, EC 1.3.1.9). Catalysed by enoyl-[acyl-carrier protein] reductase / trans-2-enoyl-CoA reductase (NAD+): Sde_2625.
21. Dodecanoyl-[acyl-carrier protein] + Malonyl-[acyl-carrier protein] => 3-Oxotetradecanoyl-[acp]. Dodecanoyl-[acyl-carrier protein] + Malonyl-[acyl-carrier protein] <=> 3-Oxotetradecanoyl-[acp] + CO2 + Acyl-carrier protein (R04726, EC 2.3.1.179, 2.3.1.41). Catalysed by 3-oxoacyl-[acyl-carrier-protein] synthase I: Sde_0998; 3-oxoacyl-[acyl-carrier-protein] synthase II: Sde_1631, fabB.
22. 3-Oxotetradecanoyl-[acp] => (3R)-3-Hydroxytetradecanoyl-[acyl-carrier protein]. (3R)-3-Hydroxytetradecanoyl-[acyl-carrier protein] + NADP+ <=> 3-Oxotetradecanoyl-[acp] + NADPH + H+ (R04566, EC 1.1.1.100). Catalysed by 3-oxoacyl-[acyl-carrier protein] reductase: Sde_1629, Sde_3281.
23. (3R)-3-Hydroxytetradecanoyl-[acyl-carrier protein] => trans-Tetradec-2-enoyl-[acp]. (3R)-3-Hydroxytetradecanoyl-[acyl-carrier protein] <=> trans-Tetradec-2-enoyl-[acp] + H2O (R04568, EC 4.2.1.59). Catalysed by 3-hydroxyacyl-[acyl-carrier protein] dehydratase / trans-2-decenoyl-[acyl-carrier protein] isomerase: Sde_0999; 3-hydroxyacyl-[acyl-carrier-protein] dehydratase: Sde_2586.
24. trans-Tetradec-2-enoyl-[acp] => Tetradecanoyl-[acp]. Tetradecanoyl-[acp] + NAD+ <=> trans-Tetradec-2-enoyl-[acp] + NADH + H+ (R04966, EC 1.3.1.9). Catalysed by enoyl-[acyl-carrier protein] reductase / trans-2-enoyl-CoA reductase (NAD+): Sde_2625.
25. Tetradecanoyl-[acp] + Malonyl-[acyl-carrier protein] => 3-Oxohexadecanoyl-[acp]. Tetradecanoyl-[acp] + Malonyl-[acyl-carrier protein] <=> 3-Oxohexadecanoyl-[acp] + CO2 + Acyl-carrier protein (R04968, EC 2.3.1.179, 2.3.1.41). Catalysed by 3-oxoacyl-[acyl-carrier-protein] synthase I: Sde_0998; 3-oxoacyl-[acyl-carrier-protein] synthase II: Sde_1631, fabB.
26. 3-Oxohexadecanoyl-[acp] => (3R)-3-Hydroxypalmitoyl-[acyl-carrier protein]. (3R)-3-Hydroxypalmitoyl-[acyl-carrier protein] + NADP+ <=> 3-Oxohexadecanoyl-[acp] + NADPH + H+ (R04543, EC 1.1.1.100). Catalysed by 3-oxoacyl-[acyl-carrier protein] reductase: Sde_1629, Sde_3281.
27. (3R)-3-Hydroxypalmitoyl-[acyl-carrier protein] => trans-Hexadec-2-enoyl-[acp]. (3R)-3-Hydroxypalmitoyl-[acyl-carrier protein] <=> trans-Hexadec-2-enoyl-[acp] + H2O (R04544, EC 4.2.1.59). Catalysed by 3-hydroxyacyl-[acyl-carrier protein] dehydratase / trans-2-decenoyl-[acyl-carrier protein] isomerase: Sde_0999; 3-hydroxyacyl-[acyl-carrier-protein] dehydratase: Sde_2586.
28. trans-Hexadec-2-enoyl-[acp] => Hexadecanoyl-[acp]. Hexadecanoyl-[acp] + NAD+ <=> trans-Hexadec-2-enoyl-[acp] + NADH + H+ (R04969, EC 1.3.1.9). Catalysed by enoyl-[acyl-carrier protein] reductase / trans-2-enoyl-CoA reductase (NAD+): Sde_2625.

beta-Oxidation (module M00087, complete in this genome):
1. Palmitoyl-CoA => trans-Hexadec-2-enoyl-CoA. Palmitoyl-CoA + FAD <=> trans-Hexadec-2-enoyl-CoA + FADH2 (R01279, EC 1.3.8.7). Catalysed by acyl-CoA dehydrogenase: Sde_0166, Sde_3495.
2. trans-Hexadec-2-enoyl-CoA <=> (S)-3-Hydroxyhexadecanoyl-CoA. (S)-3-Hydroxyhexadecanoyl-CoA <=> trans-Hexadec-2-enoyl-CoA + H2O (R04738, EC 4.2.1.17). Catalysed by 3-hydroxyacyl-CoA dehydrogenase / enoyl-CoA hydratase / 3-hydroxybutyryl-CoA epimerase / enoyl-CoA isomerase: Sde_1605.
3. (S)-3-Hydroxyhexadecanoyl-CoA <=> 3-Oxopalmitoyl-CoA. (S)-3-Hydroxyhexadecanoyl-CoA + NAD+ <=> 3-Oxopalmitoyl-CoA + NADH + H+ (R04737, EC 1.1.1.35). Catalysed by 3-hydroxyacyl-CoA dehydrogenase / enoyl-CoA hydratase / 3-hydroxybutyryl-CoA epimerase / enoyl-CoA isomerase: Sde_1605.
4. 3-Oxopalmitoyl-CoA <=> Tetradecanoyl-CoA + Acetyl-CoA. Tetradecanoyl-CoA + Acetyl-CoA <=> CoA + 3-Oxopalmitoyl-CoA (R03991, EC 2.3.1.16). Catalysed by acetyl-CoA acyltransferase: Sde_1606.
5. Tetradecanoyl-CoA => trans-Tetradec-2-enoyl-CoA. Tetradecanoyl-CoA + FAD <=> trans-Tetradec-2-enoyl-CoA + FADH2 (R03990, EC 1.3.8.7). Catalysed by acyl-CoA dehydrogenase: Sde_0166, Sde_3495.
6. trans-Tetradec-2-enoyl-CoA <=> (S)-3-Hydroxytetradecanoyl-CoA. (S)-3-Hydroxytetradecanoyl-CoA <=> trans-Tetradec-2-enoyl-CoA + H2O (R04740, EC 4.2.1.17). Catalysed by 3-hydroxyacyl-CoA dehydrogenase / enoyl-CoA hydratase / 3-hydroxybutyryl-CoA epimerase / enoyl-CoA isomerase: Sde_1605.
7. (S)-3-Hydroxytetradecanoyl-CoA <=> 3-Oxotetradecanoyl-CoA. (S)-3-Hydroxytetradecanoyl-CoA + NAD+ <=> 3-Oxotetradecanoyl-CoA + NADH (R04739, EC 1.1.1.35). Catalysed by 3-hydroxyacyl-CoA dehydrogenase / enoyl-CoA hydratase / 3-hydroxybutyryl-CoA epimerase / enoyl-CoA isomerase: Sde_1605.
8. 3-Oxotetradecanoyl-CoA <=> Lauroyl-CoA + Acetyl-CoA. Lauroyl-CoA + Acetyl-CoA <=> CoA + 3-Oxotetradecanoyl-CoA (R03858, EC 2.3.1.16). Catalysed by acetyl-CoA acyltransferase: Sde_1606.
9. Lauroyl-CoA => 2-trans-Dodecenoyl-CoA. Lauroyl-CoA + FAD <=> 2-trans-Dodecenoyl-CoA + FADH2 (R03857, EC 1.3.8.7). Catalysed by acyl-CoA dehydrogenase: Sde_0166, Sde_3495.
10. 2-trans-Dodecenoyl-CoA <=> (S)-3-Hydroxydodecanoyl-CoA. (S)-3-Hydroxydodecanoyl-CoA <=> 2-trans-Dodecenoyl-CoA + H2O (R04170, EC 4.2.1.17). Catalysed by 3-hydroxyacyl-CoA dehydrogenase / enoyl-CoA hydratase / 3-hydroxybutyryl-CoA epimerase / enoyl-CoA isomerase: Sde_1605.
11. (S)-3-Hydroxydodecanoyl-CoA <=> 3-Oxododecanoyl-CoA. (S)-3-Hydroxydodecanoyl-CoA + NAD+ <=> 3-Oxododecanoyl-CoA + NADH + H+ (R04741, EC 1.1.1.35). Catalysed by 3-hydroxyacyl-CoA dehydrogenase / enoyl-CoA hydratase / 3-hydroxybutyryl-CoA epimerase / enoyl-CoA isomerase: Sde_1605.
12. 3-Oxododecanoyl-CoA <=> Decanoyl-CoA + Acetyl-CoA. Decanoyl-CoA + Acetyl-CoA <=> CoA + 3-Oxododecanoyl-CoA (R04742, EC 2.3.1.16). Catalysed by acetyl-CoA acyltransferase: Sde_1606.
13. Decanoyl-CoA => trans-Dec-2-enoyl-CoA. Decanoyl-CoA + FAD <=> trans-Dec-2-enoyl-CoA + FADH2 (R04754, EC 1.3.8.7). Catalysed by acyl-CoA dehydrogenase: Sde_0166, Sde_3495.
14. trans-Dec-2-enoyl-CoA <=> (S)-Hydroxydecanoyl-CoA. (S)-Hydroxydecanoyl-CoA <=> trans-Dec-2-enoyl-CoA + H2O (R04744, EC 4.2.1.17). Catalysed by 3-hydroxyacyl-CoA dehydrogenase / enoyl-CoA hydratase / 3-hydroxybutyryl-CoA epimerase / enoyl-CoA isomerase: Sde_1605.
15. (S)-Hydroxydecanoyl-CoA <=> 3-Oxodecanoyl-CoA. Reaction R04743. No gene is listed for this step.
16. 3-Oxodecanoyl-CoA <=> Octanoyl-CoA + Acetyl-CoA. Octanoyl-CoA + Acetyl-CoA <=> CoA + 3-Oxodecanoyl-CoA (R03778, EC 2.3.1.16). Catalysed by acetyl-CoA acyltransferase: Sde_1606.
17. Octanoyl-CoA => trans-Oct-2-enoyl-CoA. Octanoyl-CoA + FAD <=> trans-Oct-2-enoyl-CoA + FADH2 (R03777, EC 1.3.8.7). Catalysed by acyl-CoA dehydrogenase: Sde_0166, Sde_3495.
18. trans-Oct-2-enoyl-CoA <=> (S)-3-Hydroxyoctanoyl-CoA. (S)-3-Hydroxyoctanoyl-CoA <=> trans-Oct-2-enoyl-CoA + H2O (R04746, EC 4.2.1.17). Catalysed by 3-hydroxyacyl-CoA dehydrogenase / enoyl-CoA hydratase / 3-hydroxybutyryl-CoA epimerase / enoyl-CoA isomerase: Sde_1605.
19. (S)-3-Hydroxyoctanoyl-CoA <=> 3-Oxooctanoyl-CoA. (S)-3-Hydroxyoctanoyl-CoA + NAD+ <=> 3-Oxooctanoyl-CoA + NADH + H+ (R04745, EC 1.1.1.35). Catalysed by 3-hydroxyacyl-CoA dehydrogenase / enoyl-CoA hydratase / 3-hydroxybutyryl-CoA epimerase / enoyl-CoA isomerase: Sde_1605.
20. 3-Oxooctanoyl-CoA <=> Hexanoyl-CoA + Acetyl-CoA. Hexanoyl-CoA + Acetyl-CoA <=> CoA + 3-Oxooctanoyl-CoA (R04747, EC 2.3.1.16). Catalysed by acetyl-CoA acyltransferase: Sde_1606.
21. Hexanoyl-CoA => trans-Hex-2-enoyl-CoA. Hexanoyl-CoA + FAD <=> trans-Hex-2-enoyl-CoA + FADH2 (R04751, EC 1.3.8.7). Catalysed by acyl-CoA dehydrogenase: Sde_0166, Sde_3495.
22. trans-Hex-2-enoyl-CoA <=> (S)-Hydroxyhexanoyl-CoA. (S)-Hydroxyhexanoyl-CoA <=> trans-Hex-2-enoyl-CoA + H2O (R04749, EC 4.2.1.17). Catalysed by 3-hydroxyacyl-CoA dehydrogenase / enoyl-CoA hydratase / 3-hydroxybutyryl-CoA epimerase / enoyl-CoA isomerase: Sde_1605.
23. (S)-Hydroxyhexanoyl-CoA <=> 3-Oxohexanoyl-CoA. (S)-Hydroxyhexanoyl-CoA + NAD+ <=> 3-Oxohexanoyl-CoA + NADH + H+ (R04748, EC 1.1.1.35). Catalysed by 3-hydroxyacyl-CoA dehydrogenase / enoyl-CoA hydratase / 3-hydroxybutyryl-CoA epimerase / enoyl-CoA isomerase: Sde_1605.
24. 3-Oxohexanoyl-CoA <=> Butanoyl-CoA + Acetyl-CoA. Acetyl-CoA + Butanoyl-CoA <=> CoA + 3-Oxohexanoyl-CoA (R01177, EC 2.3.1.16, 2.3.1.9). Catalysed by acetyl-CoA C-acetyltransferase: Sde_3149; acetyl-CoA acyltransferase: Sde_1606.
25. Butanoyl-CoA <=> Crotonoyl-CoA. Butanoyl-CoA + FAD <=> FADH2 + Crotonoyl-CoA (R01175, EC 1.3.8.7). Catalysed by acyl-CoA dehydrogenase: Sde_0166, Sde_3495.
26. Crotonoyl-CoA <=> (S)-3-Hydroxybutanoyl-CoA. (S)-3-Hydroxybutanoyl-CoA <=> Crotonoyl-CoA + H2O (R03026, EC 4.2.1.17). Catalysed by 3-hydroxyacyl-CoA dehydrogenase / enoyl-CoA hydratase / 3-hydroxybutyryl-CoA epimerase / enoyl-CoA isomerase: Sde_1605.
27. (S)-3-Hydroxybutanoyl-CoA <=> Acetoacetyl-CoA. (S)-3-Hydroxybutanoyl-CoA + NAD+ <=> Acetoacetyl-CoA + NADH + H+ (R01975, EC 1.1.1.35). Catalysed by 3-hydroxyacyl-CoA dehydrogenase / enoyl-CoA hydratase / 3-hydroxybutyryl-CoA epimerase / enoyl-CoA isomerase: Sde_1605.
28. Acetoacetyl-CoA <=> Acetyl-CoA. 2 Acetyl-CoA <=> CoA + Acetoacetyl-CoA (R00238, EC 2.3.1.16, 2.3.1.9). Catalysed by acetyl-CoA C-acetyltransferase: Sde_3149; acetyl-CoA acyltransferase: Sde_1606.

Fatty acid biosynthesis, initiation (module M00082, complete in this genome):
1. Acetyl-CoA => Malonyl-CoA. ATP + Acetyl-CoA + HCO3- <=> ADP + Orthophosphate + Malonyl-CoA (R00742, EC 6.4.1.2). Catalysed by acetyl-CoA carboxylase, biotin carboxylase subunit: Sde_0811; acetyl-CoA carboxylase carboxyl transferase subunit alpha: Sde_1107; acetyl-CoA carboxylase carboxyl transferase subunit beta: Sde_2077; acetyl-CoA carboxylase biotin carboxyl carrier protein: Sde_0812.
2. Malonyl-CoA => Malonyl-[acyl-carrier protein]. Malonyl-CoA + Acyl-carrier protein <=> CoA + Malonyl-[acyl-carrier protein] (R01626, EC 2.3.1.39). Catalysed by [acyl-carrier-protein] S-malonyltransferase: Sde_1628.
3. From the substrate of step 1: Acetyl-CoA => Acetyl-[acyl-carrier protein]. Reaction R01624. No gene is listed for this step.
4. Acetyl-[acyl-carrier protein] + Malonyl-[acyl-carrier protein] => Acetoacetyl-[acp]. Reaction R04355 (Sde_0998, Sde_1631, fabB), as in step 1 of module M00083.
* Alternative to steps 3-4: Acetyl-CoA + Malonyl-[acyl-carrier protein] => Acetoacetyl-[acp]. Acetyl-CoA + Malonyl-[acyl-carrier protein] <=> Acetoacetyl-[acp] + CoA + CO2 (R10707, EC 2.3.1.180). Catalysed by 3-oxoacyl-[acyl-carrier-protein] synthase III: Sde_0626; acetoacetyl-[acyl-carrier protein] synthase: Sde_1603.

Further reactions:
* Hexadecanoic acid => Palmitoyl-CoA. ATP + Hexadecanoic acid + CoA <=> AMP + Palmitoyl-CoA + Diphosphate (R01280, EC 6.2.1.3). Catalysed by long-chain-fatty-acid---CoA ligase: Sde_1886.
* Hexadecanoyl-[acp] => 3-Oxostearoyl-[acp]. Hexadecanoyl-[acp] + Malonyl-[acyl-carrier protein] <=> 3-Oxostearoyl-[acp] + Acyl-carrier protein + CO2 (R07762, EC 2.3.1.179, 2.3.1.41). Catalysed by 3-oxoacyl-[acyl-carrier-protein] synthase I: Sde_0998; 3-oxoacyl-[acyl-carrier-protein] synthase II: Sde_1631, fabB.
* 3-Oxostearoyl-[acp] => (3R)-3-Hydroxyoctadecanoyl-[acyl-carrier protein]. 3-Oxostearoyl-[acp] + NADPH + H+ <=> (3R)-3-Hydroxyoctadecanoyl-[acyl-carrier protein] + NADP+ (R07763, EC 1.1.1.100). Catalysed by 3-oxoacyl-[acyl-carrier protein] reductase: Sde_1629, Sde_3281.
* (3R)-3-Hydroxyoctadecanoyl-[acyl-carrier protein] => (2E)-Octadecenoyl-[acp]. (3R)-3-Hydroxyoctadecanoyl-[acyl-carrier protein] <=> (2E)-Octadecenoyl-[acp] + H2O (R07764, EC 2.3.1.-, 4.2.1.-). Catalysed by 3-hydroxyacyl-[acyl-carrier-protein] dehydratase: Sde_2586.

Modules complete in this genome:
* beta-Oxidation, acyl-CoA synthesis (M00086)
* Fatty acid biosynthesis, initiation (M00082)
* Fatty acid biosynthesis, elongation (M00083)
* beta-Oxidation (M00087)
